Path2Models BMID000000140362: Phenylalanine metabolism
Organism: Rhodococcus sp. (strain RHA1)
37 reactions and 216 genes.
The model assigns no subsystems; reactions are grouped by the KEGG pathway of their KEGG reaction, so a group may be only a fragment of its pathway. Arrows are two-way because the pipeline did not curate directions.

reaction | equation | compartment | EC | gene rule | PMID
R04376 | H(+) + 2-Hydroxy-6-oxonona-2,4-diene-1,9-dioate <=> dioxygen + 3-(2,3-dihydroxyphenyl)propanoate | intracellular | 1.13.11.16 | RHA1_ro00518 | -
3-(3-hydroxyphenyl)propanoate,NADH:oxygen oxidoreductase (2-hydroxylating) | H2O + NAD(+) + 3-(2,3-dihydroxyphenyl)propanoate <=> H(+) + NADH(2-) + 3-(3-hydroxyphenyl)propanoate + dioxygen | intracellular | 1.14.13.127 | RHA1_ro01845 or RHA1_ro01860 | -
Phenylacetaldehyde:NAD+ oxidoreductase | H2O + phenylacetaldehyde + NAD(+) <=> 2 H(+) + NADH(2-) + phenylacetate | intracellular | 1.2.1.39, 1.2.1.5 | RHA1_ro01724 | -
(2E)-3-(3-hydroxyphenyl)prop-2-enoate,NADH:oxygen oxidoreductase (2-hydroxylating) | H(+) + NADH(2-) + 3-coumarate + dioxygen <=> 2,3-dihydroxy-trans-cinnamate + H2O + NAD(+) | intracellular | 1.14.13.127 | RHA1_ro01845 or RHA1_ro01860 | -
R06788 | H(+) + 2-hydroxy-6-ketononatrienedioate <=> 2,3-dihydroxy-trans-cinnamate + dioxygen | intracellular | 1.13.11.16 | RHA1_ro00518 or MetaCyc_GJJ1_518_MONOMER | -
(2E)-3-(cis-5,6-dihydroxycyclohexa-1,3-dien-1-yl)prop-2-enoate:NAD+ oxidoreductase | H(+) + NADH(2-) + 2,3-dihydroxy-trans-cinnamate <=> (2E)-3-(cis-5,6-dihydroxycyclohexa-1,3-dien-1-yl)prop-2-enoate + NAD(+) | intracellular | 1.3.1.87 | MetaCyc_GJJ1_8640_MONOMER or MetaCyc_GJJ1_7443_MONOMER | -
trans-cinnamate,NADH:oxygen oxidoreductase (2,3-hydroxylating) | H(+) + NADH(2-) + dioxygen + (2E)-3-phenylprop-2-enoate <=> (2E)-3-(cis-5,6-dihydroxycyclohexa-1,3-dien-1-yl)prop-2-enoate + NAD(+) | intracellular | 1.14.12.19 | RHA1_ro01812 or RHA1_ro01813 or RHA1_ro02383 or RHA1_ro02509 or RHA1_ro02537 or RHA1_ro04374 or RHA1_ro06050 or RHA1_ro08057 or RHA1_ro08058 or RHA1_ro08162 or RHA1_ro08163 or RHA1_ro08179 or RHA1_ro08637 or RHA1_ro08986 or RHA1_ro10125 or RHA1_ro10145 or RHA1_ro10196 or RHA1_ro10212 or RHA1_ro10213 or RHA1_ro11067 or MetaCyc_GJJ1_8638_MONOMER or MetaCyc_GJJ1_7445_MONOMER | -
Phenylethylalcohol:NAD+ oxidoreductase | H(+) + NADH(2-) + phenylacetaldehyde <=> 2-phenylethanol + NAD(+) | intracellular | 1.1.1.1, 1.1.1.90 | RHA1_ro02648 or RHA1_ro02661 or RHA1_ro03285 or RHA1_ro04873 or MetaCyc_GJJ1_7434_MONOMER or MetaCyc_GJJ1_7914_MONOMER or MetaCyc_GJJ1_569_MONOMER or MetaCyc_GJJ1_4754_MONOMER or MetaCyc_GJJ1_4870_MONOMER or MetaCyc_GJJ1_5390_MONOMER or MetaCyc_GJJ1_9057_MONOMER or MetaCyc_GJJ1_7722_MONOMER or MetaCyc_GJJ1_7906_MONOMER or MetaCyc_GJJ1_8244_MONOMER or MetaCyc_GJJ1_325_MONOMER or MetaCyc_GJJ1_1204_MONOMER or MetaCyc_GJJ1_2148_MONOMER or MetaCyc_GJJ1_2495_MONOMER or MetaCyc_GJJ1_4544_MONOMER or MetaCyc_GJJ1_5318_MONOMER | -
3-phenylpropanoate,NADH:oxygen oxidoreductase (2,3-hydroxylating) | H(+) + NADH(2-) + 3-phenylpropionate + dioxygen <=> 3-(cis-5,6-dihydroxycyclohexa-1,3-dienyl)propanoate + NAD(+) | intracellular | 1.14.12.19 | RHA1_ro01812 or RHA1_ro01813 or RHA1_ro02383 or RHA1_ro02509 or RHA1_ro02537 or RHA1_ro04374 or RHA1_ro06050 or RHA1_ro08057 or RHA1_ro08058 or RHA1_ro08162 or RHA1_ro08163 or RHA1_ro08179 or RHA1_ro08637 or RHA1_ro08986 or RHA1_ro10125 or RHA1_ro10145 or RHA1_ro10196 or RHA1_ro10212 or RHA1_ro10213 or RHA1_ro11067 or MetaCyc_GJJ1_8638_MONOMER or MetaCyc_GJJ1_7445_MONOMER | -
3-(cis-5,6-dihydroxycyclohexa-1,3-dien-1-yl)propanoate:NAD+ oxidoreductase | H(+) + NADH(2-) + 3-(2,3-dihydroxyphenyl)propanoate <=> 3-(cis-5,6-dihydroxycyclohexa-1,3-dienyl)propanoate + NAD(+) | intracellular | 1.3.1.87 | MetaCyc_GJJ1_8640_MONOMER or MetaCyc_GJJ1_7443_MONOMER | -
(S)-3-hydroxyacyl-CoA:NAD+ oxidoreductase | H(+) + NADH(2-) + 3-oxoadipyl-CoA(5-) <=> 3-hydroxyadipyl-CoA + NAD(+) | intracellular | 1.1.1.157, 1.1.1.35 | RHA1_ro02121 or RHA1_ro02208 or RHA1_ro02861 or RHA1_ro05099 or RHA1_ro11071 or RHA1_ro04205 or MetaCyc_GJJ1_2291_MONOMER or MetaCyc_GJJ1_3768_MONOMER or MetaCyc_GJJ1_8746_MONOMER or MetaCyc_GJJ1_407_MONOMER or MetaCyc_GJJ1_2859_MONOMER or MetaCyc_GJJ1_3389_MONOMER or MetaCyc_GJJ1_3949_MONOMER or MetaCyc_GJJ1_6113_MONOMER or MetaCyc_GJJ1_6849_MONOMER | -
(3S)-3-hydroxyacyl-CoA hydro-lyase | H2O + 2,3-didehydroadipoyl-CoA <=> 3-hydroxyadipyl-CoA | intracellular | 4.2.1.17 | RHA1_ro01538 or RHA1_ro01540 or RHA1_ro01928 or RHA1_ro02286 or RHA1_ro04094 or RHA1_ro04249 or RHA1_ro04252 or RHA1_ro04398 or RHA1_ro04652 or RHA1_ro04688 or RHA1_ro05033 or RHA1_ro06453 or RHA1_ro07071 or RHA1_ro09031 or RHA1_ro10312 or RHA1_ro10427 or RHA1_ro04205 | -
acetaldehyde:NAD+ oxidoreductase (CoA-acetylating) | H(+) + NADH(2-) + acetyl-CoA(4-) <=> CoA + acetaldehyde + NAD(+) | intracellular | 1.2.1.10 | RHA1_ro00516 or RHA1_ro04534 or RHA1_ro08084 or MetaCyc_GJJ1_9064_MONOMER or MetaCyc_GJJ1_8731_MONOMER or MetaCyc_GJJ1_7298_MONOMER or MetaCyc_GJJ1_308_MONOMER or MetaCyc_GJJ1_1790_MONOMER or MetaCyc_GJJ1_2496_MONOMER or MetaCyc_GJJ1_2608_MONOMER or MetaCyc_GJJ1_2645_MONOMER or MetaCyc_GJJ1_2658_MONOMER or MetaCyc_GJJ1_2829_MONOMER or MetaCyc_GJJ1_2862_MONOMER or MetaCyc_GJJ1_2890_MONOMER or MetaCyc_GJJ1_2896_MONOMER or MetaCyc_GJJ1_3281_MONOMER or MetaCyc_GJJ1_3355_MONOMER or MetaCyc_GJJ1_3357_MONOMER or MetaCyc_GJJ1_4660_MONOMER or MetaCyc_GJJ1_5330_MONOMER or MetaCyc_GJJ1_5596_MONOMER or MetaCyc_GJJ1_7112_MONOMER or MetaCyc_GJJ1_8545_MONOMER or MetaCyc_GJJ1_7363_MONOMER or MetaCyc_GJJ1_8297_MONOMER or MetaCyc_GJJ1_516_MONOMER or MetaCyc_GJJ1_3863_MONOMER or MetaCyc_GJJ1_4531_MONOMER or MetaCyc_GJJ1_5797_MONOMER | -
4-hydroxy-2-oxopentanoate pyruvate-lyase (acetaldehyde-forming) | pyruvate + acetaldehyde <=> 4-hydroxy-2-oxopentanoate | intracellular | 4.1.3.39 | RHA1_ro00515 or RHA1_ro03867 or RHA1_ro04535 or RHA1_ro05801 or RHA1_ro08083 or RHA1_ro09019 or RHA1_ro10112 or MetaCyc_GJJ1_8541_MONOMER or MetaCyc_GJJ1_8567_MONOMER or MetaCyc_GJJ1_7362_MONOMER or MetaCyc_GJJ1_8298_MONOMER or MetaCyc_GJJ1_515_MONOMER or MetaCyc_GJJ1_2096_MONOMER or MetaCyc_GJJ1_3864_MONOMER or MetaCyc_GJJ1_4532_MONOMER or MetaCyc_GJJ1_5798_MONOMER | -
R02601 | H2O + 2-Hydroxy-2,4-pentadienoate <=> 4-hydroxy-2-oxopentanoate | intracellular | 4.2.1.-, 4.2.1.80 | RHA1_ro00517 or RHA1_ro03881 or RHA1_ro08085 or RHA1_ro10117 or MetaCyc_GJJ1_8300_MONOMER or MetaCyc_GJJ1_4530_MONOMER or MetaCyc_GJJ1_5796_MONOMER or MetaCyc_GJJ1_8546_MONOMER or MetaCyc_GJJ1_8566_MONOMER or MetaCyc_GJJ1_7364_MONOMER or MetaCyc_GJJ1_517_MONOMER or MetaCyc_GJJ1_3878_MONOMER | -
L-phenylalanine:NAD+ oxidoreductase (deaminating) | H2O + NAD(+) + L-phenylalanine <=> H(+) + NADH(2-) + NH4(+) + keto-phenylpyruvate | intracellular | 1.4.1.20, 1.4.1.9 | RHA1_ro01030 or RHA1_ro01184 or RHA1_ro01256 or RHA1_ro03290 or RHA1_ro04128 or MetaCyc_GJJ1_3165_MONOMER or MetaCyc_GJJ1_1627_MONOMER | -
Phenethylamine:oxygen oxidoreductase (deaminating) | H2O + dioxygen + phenylethylamine <=> NH4(+) + hydrogen peroxide + phenylacetaldehyde | intracellular | 1.4.3.21, 1.4.3.22, 1.4.3.4, 1.4.3.6 | RHA1_ro02608 or RHA1_ro02834 or RHA1_ro05597 or RHA1_ro08476 or RHA1_ro01769 or RHA1_ro05707 or MetaCyc_GJJ1_7755_MONOMER or MetaCyc_GJJ1_2606_MONOMER or MetaCyc_GJJ1_2832_MONOMER or MetaCyc_GJJ1_5594_MONOMER or MetaCyc_GJJ1_1768_MONOMER or MetaCyc_GJJ1_5704_MONOMER | -
D-phenylalanine:acceptor oxidoreductase (deaminating) | H2O + D-phenylalanine zwitterion + an oxidized electron acceptor <=> NH4(+) + keto-phenylpyruvate + AH2 | intracellular | 1.4.99.1 | RHA1_ro01324 or RHA1_ro02152 | -
2-phenylacetamide amidohydrolase | H(+) + H2O + 2-phenylacetamide <=> H(+) + NH4(+) + phenylacetate | intracellular | 3.5.1.4 | RHA1_ro00359 or RHA1_ro01236 or RHA1_ro02852 or RHA1_ro03211 or RHA1_ro03496 or RHA1_ro04008 or RHA1_ro04406 or RHA1_ro04575 or RHA1_ro04799 or RHA1_ro05297 or RHA1_ro10169 | -
L-Phenylalanine:oxygen oxidoreductase (deaminating) | H2O + dioxygen + L-phenylalanine <=> NH4(+) + keto-phenylpyruvate + hydrogen peroxide | intracellular | 1.4.3.2 | RHA1_ro01030 or RHA1_ro01184 or RHA1_ro01256 or RHA1_ro03290 or RHA1_ro04128 | -
Phenylpyruvate:oxygen oxidoreductase (hydroxylating,decarboxylating) | CO(2) + (2-hydroxyphenyl)acetate <=> keto-phenylpyruvate + dioxygen | intracellular | 1.13.11.27 | RHA1_ro01367 or RHA1_ro02040 or RHA1_ro03041 or RHA1_ro03170 or RHA1_ro05074 or MetaCyc_GJJ1_2038_MONOMER or MetaCyc_GJJ1_3038_MONOMER or MetaCyc_GJJ1_3167_MONOMER or MetaCyc_GJJ1_5071_MONOMER | -
L-Phenylalanine:oxygen 2-oxidoreductase (decarboxylating) | dioxygen + L-phenylalanine <=> CO(2) + 2-phenylacetamide | intracellular | 1.11.1.21, 1.11.1.7 | RHA1_ro05275 | -
phenylacetyl-CoA:oxygen oxidoreductase (1,2-epoxidizing) | H2O + 2-(1,2-epoxy-1,2-dihydrophenyl)acetyl-CoA + NADP(+) <=> H(+) + dioxygen + phenylacetyl-CoA(4-) + NADPH | intracellular | 1.14.13.149 | RHA1_ro02855 or RHA1_ro02856 or RHA1_ro02857 or RHA1_ro02858 or RHA1_ro02859 or MetaCyc_GJJ1_2857_MONOMER | -
Phenylacetate:CoA ligase | diphosphate(3-) + AMP + phenylacetyl-CoA(4-) <=> CoA + ATP + phenylacetate | intracellular | 6.2.1.-, 6.2.1.30 | RHA1_ro02854 or RHA1_ro10301 or MetaCyc_GJJ1_8730_MONOMER or MetaCyc_GJJ1_2852_MONOMER | -
Aldehyde:NADP+ oxidoreductase | H2O + phenylacetaldehyde + NADP(+) <=> H(+) + H(+) + phenylacetate + NADPH | intracellular | 1.2.1.39, 1.2.1.5 | RHA1_ro01724 | -
R09840 | H2O + phenylacetyl-CoA(4-) <=> H(+) + CoA + phenylacetate | intracellular | 3.1.2.- | RHA1_ro02866 | -
L-Phenylalanine:2-oxoglutarate aminotransferase | 2-oxoglutarate + L-phenylalanine <=> keto-phenylpyruvate + L-glutamate | intracellular | 2.6.1.1, 2.6.1.24, 2.6.1.42, 2.6.1.5, 2.6.1.57, 2.6.1.58, 2.6.1.60, 2.6.1.7, 2.6.1.9 | RHA1_ro01030 or RHA1_ro01184 or RHA1_ro01256 or RHA1_ro04128 or RHA1_ro03290 or MetaCyc_GJJ1_3287_MONOMER or MetaCyc_GJJ1_4778_MONOMER | -
L-phenylalanine:pyruvate aminotransferase | pyruvate + L-phenylalanine <=> keto-phenylpyruvate + L-alanine zwitterion | intracellular | 2.6.1.58 | RHA1_ro01030 or RHA1_ro01184 or RHA1_ro01256 or RHA1_ro03290 or RHA1_ro04128 | -
N-Benzoylglycine amidohydrolase | benzoate + glycine <=> N-benzoylglycine + H2O | intracellular | 3.5.1.32 | RHA1_ro02502 | -
2-(1,2-epoxy-1,2-dihydrophenyl)acetyl-CoA isomerase | oxepin-CoA <=> 2-(1,2-epoxy-1,2-dihydrophenyl)acetyl-CoA | intracellular | 5.3.3.18 | RHA1_ro02860 or RHA1_ro06513 or MetaCyc_GJJ1_2858_MONOMER | -
2-oxepin-2(3H)-ylideneacetyl-CoA hydrolyase | H2O + oxepin-CoA <=> 3-oxo-5,6-dehydrosuberyl-CoA semialdehyde | intracellular | 3.7.1.16 | RHA1_ro02864 or MetaCyc_GJJ1_2862_MONOMER | -
3-oxo-5,6-dehydrosuberyl-CoA semialdehyde:NADP+ oxidoreductase | H2O + 3-oxo-5,6-dehydrosuberyl-CoA semialdehyde + NADP(+) <=> 2 H(+) + 3-oxo-5,6-dehydrosuberyl-CoA + NADPH | intracellular | 1.17.1.7 | RHA1_ro02864 or MetaCyc_GJJ1_2862_MONOMER | -
R09839 | CoA + 3-oxo-5,6-dehydrosuberyl-CoA <=> acetyl-CoA(4-) + 2,3-didehydroadipoyl-CoA | intracellular | - | RHA1_ro02860 or RHA1_ro06513 | -
Succinyl-CoA:acetyl-CoA C-acyltransferase | CoA + 3-oxoadipyl-CoA(5-) <=> acetyl-CoA(4-) + succinyl-CoA(5-) | intracellular | 2.3.1.-, 2.3.1.16, 2.3.1.174 | RHA1_ro02294 or RHA1_ro03951 or RHA1_ro05543 or RHA1_ro06853 or RHA1_ro10318 or RHA1_ro11185 | -
L-Phenylalanine racemase (ATP-hydrolysing) | H2O + ATP + L-phenylalanine <=> H(+) + diphosphate(3-) + AMP + D-phenylalanine zwitterion | intracellular | 5.1.1.11 | MetaCyc_GJJ1_72_MONOMER or MetaCyc_GJJ1_433_MONOMER or MetaCyc_GJJ1_2208_MONOMER or MetaCyc_GJJ1_2209_MONOMER or MetaCyc_GJJ1_4379_MONOMER or MetaCyc_GJJ1_4712_MONOMER or MetaCyc_GJJ1_5100_MONOMER or MetaCyc_GJJ1_5465_MONOMER | -
4-Coumarate:CoA ligase (AMP-forming) | diphosphate(3-) + AMP + 4-coumaroyl-CoA <=> CoA + ATP + trans-4-coumarate | intracellular | 6.2.1.12 | RHA1_ro08971 or MetaCyc_GJJ1_8250_MONOMER or MetaCyc_GJJ1_3023_MONOMER | -
R06789 | H2O + 2-hydroxy-6-ketononatrienedioate <=> H(+) + fumarate(2-) + 2-Hydroxy-2,4-pentadienoate | intracellular | 3.7.1.-, 3.7.1.14 | MetaCyc_GJJ1_519_MONOMER | -